# Cardiolipin Biosynthesis CL(18:3(6Z,9Z,12Z)/18:3(6Z,9Z,12Z)/18:3(6Z,9Z,12Z)/20:0) (SMP0085419, PW086437)

Organism: Caenorhabditis elegans
Category: Metabolite Pathway / Metabolic

## Summary
Cardiolipin (CL) is an important component of the inner mitochondrial membrane where it constitutes about 20% of the total lipid composition. It is essential for the optimal function of numerous enzymes that are involved in mitochondrial energy metabolism (Wikipedia). Cardiolipin biosynthesis occurs mainly in the mitochondria, but there also exists an alternative synthesis route for CDP-diacylglycerol that takes place in the endoplasmic reticulum. This second route may supplement this pathway. All membrane-localized enzymes are coloured dark green in the image. First, dihydroxyacetone phosphate (or glycerone phosphate) from glycolysis is used by the cytosolic enzyme glycerol-3-phosphate dehydrogenase [NAD(+)] to synthesize sn-glycerol 3-phosphate. Second, the mitochondrial outer membrane enzyme glycerol-3-phosphate acyltransferase esterifies an acyl-group to the sn-1 position of sn-glycerol 3-phosphate to form 1-acyl-sn-glycerol 3-phosphate (lysophosphatidic acid or LPA). Third, the enzyme 1-acyl-sn-glycerol-3-phosphate acyltransferase converts LPA into phosphatidic acid (PA or 1,2-diacyl-sn-glycerol 3-phosphate) by esterifying an acyl-group to the sn-2 position of the glycerol backbone. PA is then transferred to the inner mitochondrial membrane to continue cardiolipin synthesis. Fourth, magnesium-dependent phosphatidate cytidylyltransferase catalyzes the conversion of PA into CDP-diacylglycerol. Fifth, CDP-diacylglycerol--glycerol-3-phosphate 3-phosphatidyltransferase synthesizes phosphatidylglycerophosphate (PGP). Sixth, phosphatidylglycerophosphatase and protein-tyrosine phosphatase dephosphorylates PGP to form phosphatidylglycerol (PG). Last, cardiolipin synthase catalyzes the synthesis of cardiolipin by transferring a phosphatidyl group from a second CDP-diacylglycerol to PG.

## Reactions
1. NADH + Dihydroxyacetone phosphate + Hydrogen Ion => NAD + Glycerol 3-phosphate; enzyme: Glycerol-3-phosphate dehydrogenase [NAD(+)], cytoplasmic (gpdh-2)
2. gamma-Linolenoyl-CoA + Glycerol 3-phosphate => Coenzyme A + LPA(18:3(6Z,9Z,12Z)/0:0); enzyme: Probable glycerol-3-phosphate acyltransferase, mitochondrial (acl-6)
3. LPA(18:3(6Z,9Z,12Z)/0:0) + gamma-Linolenoyl-CoA => Coenzyme A + PA(18:3(6Z,9Z,12Z)/18:3(6Z,9Z,12Z)); enzyme: Putative 1-acyl-sn-glycerol-3-phosphate acyltransferase acl-1 (acl-1)
4. Transport: PA(18:3(6Z,9Z,12Z)/18:3(6Z,9Z,12Z)) [Mitochondrial Outer Membrane] => PA(18:3(6Z,9Z,12Z)/18:3(6Z,9Z,12Z)) [Mitochondrial Inner Membrane]
5. Cytidine triphosphate + PA(18:3(6Z,9Z,12Z)/18:3(6Z,9Z,12Z)) => CDP-DG(18:3(6Z,9Z,12Z)/18:3(6Z,9Z,12Z)) + Pyrophosphate; enzyme: Phosphatidate cytidylyltransferase (cdgs-1); EC 2.7.7.41
6. CDP-DG(18:3(6Z,9Z,12Z)/18:3(6Z,9Z,12Z)) + Glycerol 3-phosphate => Cytidine monophosphate + PGP(18:3(6Z,9Z,12Z)/18:3(6Z,9Z,12Z)); enzyme: CDP-diacylglycerol--glycerol-3-phosphate 3-phosphatidyltransferase (pgs-1); EC 2.7.8.5
7. Water + PGP(18:3(6Z,9Z,12Z)/18:3(6Z,9Z,12Z)) => PG(18:3(6Z,9Z,12Z)/18:3(6Z,9Z,12Z)) + Phosphate; enzyme: Uncharacterized protein (F13D11.3)
8. CDP-DG(18:3(6Z,9Z,12Z)/20:0) + PG(18:3(6Z,9Z,12Z)/18:3(6Z,9Z,12Z)) => Cytidine monophosphate + CL(18:3(6Z,9Z,12Z)/18:3(6Z,9Z,12Z)/18:3(6Z,9Z,12Z)/20:0); enzyme: Probable cardiolipin synthase (CMP-forming) (crls-1)

## Linked pathways
Glycolysis via Dihydroxyacetone phosphate

## Proteins
Probable glycerol-3-phosphate dehydrogenase 2 (gpdh-2, P34517); Probable cardiolipin synthase (CMP-forming) (crls-1, O01916); Uncharacterized protein (F13D11.3, Q19388); CDP-diacylglycerol--glycerol-3-phosphate 3-phosphatidyltransferase (pgs-1, Q9BL79); Phosphatidate cytidylyltransferase (cdgs-1, P53439); Putative 1-acyl-sn-glycerol-3-phosphate acyltransferase acl-1 (acl-1, Q93841); Probable glycerol-3-phosphate acyltransferase, mitochondrial (acl-6, Q22949)

## Metabolites
CDP-DG(18:3(6Z,9Z,12Z)/18:3(6Z,9Z,12Z)); CDP-DG(18:3(6Z,9Z,12Z)/20:0); CL(18:3(6Z,9Z,12Z)/18:3(6Z,9Z,12Z)/18:3(6Z,9Z,12Z)/20:0); Coenzyme A; Cytidine monophosphate; Cytidine triphosphate; Dihydroxyacetone phosphate; Glycerol 3-phosphate; Hydrogen Ion; LPA(18:3(6Z,9Z,12Z)/0:0); NAD; NADH; PA(18:3(6Z,9Z,12Z)/18:3(6Z,9Z,12Z)); PG(18:3(6Z,9Z,12Z)/18:3(6Z,9Z,12Z)); PGP(18:3(6Z,9Z,12Z)/18:3(6Z,9Z,12Z)); Phosphate; Pyrophosphate; Water; gamma-Linolenoyl-CoA

## References
PMID 22409430, PMID 28978773, PMID 26121959, PMID 7906398, PMID 9851916, PMID 24449268